One subsystem of SRR9274796.asm1 (Gibbons-Lab/2021_microbiome_course_data), a genome-scale metabolic model of an organism or community that the file does not name: 4 reactions and 3 genes.
The model file names no subsystems; reactions are grouped by the subsystem or pathway that their identifiers have in BiGG, VMH, KEGG or MetaCyc, so a group may be only a fragment of its pathway.

1. Dehydroglycine Hydratase
   Dehydroglycine + H2O + H+ -> Glyoxylate + Ammonium  (cytosol)
   Genes: none (spontaneous)

2. Glycolate dehydrogenase (NAD), EC 1.1.1.26, 1.1.1.29, 1.1.1.79
   Glyoxylate + H+ + NADH -> Glycolate + NAD+  (cytosol)
   Genes: k141_31_2 or k141_40_47
   Rhea 18229, 18230; KEGG R00717; MetaNetX MNXR100331

3. Glycolate dehydrogenase (NADP), EC 1.1.1.79
   Glyoxylate + H+ + NADPH -> Glycolate + NADP+  (cytosol)
   Genes: k141_31_2
   Rhea 10992, 10993; KEGG R00465; MetaNetX MNXR100332

4. Glycerate kinase, EC 2.7.1.31
   ATP + (R)-Glycerate -> 3-Phospho-D-glycerate + ADP + H+  (cytosol)
   Genes: k141_51_46
   Rhea 23516, 23517; KEGG R01514; MetaNetX MNXR100328

Subsystem: Glyoxylate Metabolism